Lactobacillus salivarius JCM1046 (Tjmoutinho/Lactobacillus), a genome-scale metabolic model of Ligilactobacillus salivarius: subsystems with one or two reactions
The model file names no subsystems; reactions are grouped by the subsystem or pathway that their identifiers have in BiGG, VMH, KEGG or MetaCyc, so a group may be only a fragment of its pathway.

- H2O + LacCer <-> Galactose + Glucocerebroside in the cytosol. beta-D-Galactosyl-1,4-beta-D-glucosylceramide galactohydrolase (EC 3.2.1.23), encoded by 1624_._19_._peg_._363.
- H2O + LacCer <-> beta D-Galactose + Glucocerebroside in the cytosol. beta-D-Galactosyl-1,4-beta-D-glucosylceramide galactohydrolase (EC 3.2.1.23), encoded by 1624_._19_._peg_._363.
Subsystem: Sphingolipid metabolism

- NADP + (S)-3-Hydroxybutyryl-CoA <-> NADPH + H+ + Acetoacetyl-CoA in the cytosol. (S)-3-Hydroxybutanoyl-CoA:NADP+ oxidoreductase (EC 1.1.1.157), encoded by 1624_._19_._peg_._169 or 1624_._19_._peg_._169.
- H+ + 4-Carboxymuconolactone -> CO2 + 3-oxoadipate-enol-lactone in the cytosol. 4-Carboxymuconolactone carboxy-lyase (EC 4.1.1.44), encoded by 1624_._19_._peg_._161.
Subsystem: Benzoate degradation

- H2O + NAD + trans-2-Methyl-5-isopropylhexa-2,5-dienal <-> NADH + 2 H+ + trans-2-Methyl-5-isopropylhexa-2,5-dienoic acid in the cytosol. trans-2-Methyl-5-isopropylhexa-2,5-dienal dehydrogenase (EC 1.2.1.-), encoded by 1624_._19_._peg_._290.
- H2O + NAD + cis-2-Methyl-5-isopropylhexa-2,5-dienal <-> NADH + 2 H+ + cis-2-Methyl-5-isopropylhexa-2,5-dienoic acid in the cytosol. cis-2-Methyl-5-isopropylhexa-2,5-dienal dehydrogenase (EC 1.2.1.-), encoded by 1624_._19_._peg_._290.
Subsystem: Limonene and pinene degradation

- S-Ribosylhomocysteine -> Homocysteine + 4-5-dihydroxy-2-3-pentanedione in the cytosol. S-ribosylhomocysteine lyase (EC 4.4.1.21), encoded by 1624_._19_._peg_._1146.
Subsystem: S-adenosyl-L-methionine cycle I

- Glycerol-3-phosphate + Ubiquinone-8 -> Glycerone-phosphate + Ubiquinol-8 in the cytosol. sn-glycerol 3-phosphate:ubiquinone-8 oxidoreductase (EC 1.1.5.3, 1.1.99.5), encoded by 1624_._19_._peg_._144.
- Glycerol-3-phosphate + 2-Demethylmenaquinone 8 -> Glycerone-phosphate + 2-Demethylmenaquinol 8 in the cytosol. anaerobic glycerol-3-phosphate dehydrogenase (EC 1.1.5.3, 1.1.99.5), encoded by 1624_._19_._peg_._144.
Subsystem: glycerol-3-phosphate to cytochrome bo oxidase electron transfer

- H2O + PPi -> 2 Phosphate + H+ in the cytosol. diphosphate phosphohydrolase (EC 3.6.1.1), encoded by 1624_._19_._peg_._827.
Subsystem: (aminomethyl)phosphonate degradation

- H2O + N-Acetyl-beta-alanine <-> Acetate + beta-Alanine in the cytosol. N-Acetyl-beta-alanine amidohydrolase (EC 3.5.1.21), encoded by 1624_._19_._peg_._1499.
- beta-Alanyl-CoA <-> NH3 + Acrylyl-CoA in the cytosol. beta-alanyl-CoA ammonia-lyase (acryloyl-CoA-forming) (EC 4.3.1.6), encoded by 1624_._19_._peg_._284 or 1624_._19_._peg_._768.
Subsystem: beta-Alanine metabolism

- CTP + Ciliatine <-> PPi + H+ + CMPciliatine in the cytosol. CTP:ethanolamine-phosphate cytidylyltransferase (EC 2.7.7.14), encoded by 1624_._19_._peg_._519.
Subsystem: Phosphonate and phosphinate metabolism

- D-Mucic acid -> H2O + 5-Dehydro-4-deoxy-D-glucarate in the cytosol. galactarate hydro-lyase (5-dehydro-4-deoxy-D-glucarate-forming) (EC 4.2.1.42), encoded by 1624_._19_._peg_._1620.
- Phosphate + H+ + GDP-L-galactose <-> GDP + L-Galactose 1-phosphate in the cytosol. rxn07493 (EC 2.7.7.-, 2.7.7.69), encoded by 1624_._19_._peg_._742.
Subsystem: Ascorbate and aldarate metabolism

- NAD + 2-Deoxy-D-gluconate <-> NADH + H+ + 3-Dehydro-2-deoxy-D-gluconate in the cytosol. 2-deoxy-D-gluconate 3-dehydrogenase (EC 1.1.1.125), encoded by 1624_._19_._peg_._1879.
Subsystem: 2-deoxy-D-glucose 6-phosphate degradation

- H2O + Inositol 1-phosphate -> Phosphate + L-Inositol in the cytosol. 1D-myo-Inositol 1-phosphate phosphohydrolase (EC 3.1.3.25), encoded by 1624_._19_._peg_._677.
- H2O + Inositol 4-phosphate -> Phosphate + L-Inositol in the cytosol. 1D-myo-Inositol 4-phosphate phosphohydrolase (EC 3.1.3.25), encoded by 1624_._19_._peg_._677.
Subsystem: Inositol phosphate metabolism

- H2O + NAD + beta-Alanopine <-> NADH + Pyruvate + H+ + beta-Alanine in the cytosol. N-(D-1-carboxyethyl)-beta-alanine:NAD+ oxidoreductase (beta-alanine-forming) (EC 1.5.1.26), encoded by 1624_._19_._peg_._745.
Subsystem: pyruvate fermentation to opines

- H2O + 2 H+ + Citrulline <-> CO2 + NH3 + Ornithine in the cytosol. L-Citrulline N5-carbamoyldihydrolase (EC 3.5.1.20), encoded by 1624_._19_._peg_._1911 or 1624_._19_._peg_._539 or 1624_._19_._peg_._766.
Subsystem: L-proline biosynthesis II (from arginine)

- UDP-N-acetyl-D-mannosamine + Undecaprenyl diphospho N-acetyl-glucosamine <-> UDP + N-Acetyl-beta-D-mannosaminyl-1,4-N-acetyl-D- glucosaminyldiphosphoundecaprenol in the cytosol. UDP-N-acetyl-D-mannosamine:N-acetyl-beta-D-glucosaminyldiphosphoundecaprenol beta-1,4-N-acetylmannosaminyltransferase (EC 2.4.1.187), encoded by 1624_._19_._peg_._1222.
Subsystem: poly(ribitol phosphate) wall teichoic acid biosynthesis I (B. subtilis)

- 2 Sucrose <-> D-Glucose + 1F-beta-D-Fructosylsucrose in the cytosol. sucrose:sucrose 1'-beta-D-fructosyltransferase (EC 2.4.1.99), encoded by 1624_._19_._peg_._1221.
Subsystem: fructan biosynthesis

- Glycerol [cytosol] <-> Glycerol [extracellular]. glycerol transport in/out via diffusion reversible, encoded by 1624_._19_._peg_._145 or 1624_._19_._peg_._1681 or 1624_._19_._peg_._468.
Subsystem: glycerol degradation I

- ATP + Dephospho-CoA <-> Adenine + 2'-(5''-triphosphoribosyl)-3'-dephospho-CoA in the cytosol. ATP:3'-dephospho-CoA 5-triphosphoribosyltransferase (EC 2.4.2.52, 2.7.8.25), encoded by 1624_._19_._peg_._611.
Subsystem: citrate lyase activation

- NADH + FMN + 2 H+ -> NAD + FMNH2 in the cytosol. FMNH2:NAD+ oxidoreductase (EC 1.5.1.-, 1.5.1.29, 1.5.1.39), encoded by 1624_._19_._peg_._1534.
Subsystem: Butirosin and neomycin biosynthesis

- L-Arginine + Glyceraldehyde3-phosphate <-> Phosphate + H+ + L-N2-(2-Carboxyethyl)arginine in the cytosol. rxn03762 (EC 2.5.1.66), encoded by 1624_._19_._peg_._328 or 1624_._19_._peg_._622.
Subsystem: Clavulanic acid biosynthesis

- ATP + Riboflavin <-> ADP + FMN + H+ in the cytosol. ATP:riboflavin 5'-phosphotransferase (EC 2.7.1.26), encoded by 1624_._19_._peg_._594 and 1624_._19_._peg_._594.
- ATP + FMN -> PPi + FAD in the cytosol. ATP:FMN adenylyltransferase (EC 2.7.7.2), encoded by 1624_._19_._peg_._594 and 1624_._19_._peg_._594.
Subsystem: Riboflavin metabolism

- H2O + Benzamide -> NH3 + Benzoate in the cytosol. Acylamide aminohydrolase (EC 3.5.1.4), encoded by 1624_._19_._peg_._1980.
- H2O + 4-Nitrophenyl phosphate -> Phosphate + PNP in the cytosol. 4-Nitrophenyl phosphate phosphohydrolase (EC 3.1.3.1, 3.1.3.2, 3.1.3.41), encoded by 1624_._19_._peg_._1290.
Subsystem: Aminobenzoate degradation

- NADP + 3-Hydroxybutanoyl-CoA <-> NADPH + 2 H+ + Acetoacetyl-CoA in the cytosol. (S)-3-Hydroxybutanoyl-CoA:NADP+ oxidoreductase (EC 1.1.1.157, 1.1.1.36), encoded by 1624_._19_._peg_._169.
Subsystem: acetyl-CoA fermentation to butanoate II

- H2O + Acetyl-CoA + Acetoacetyl-CoA -> CoA + H+ + HMG-CoA in the cytosol. acetyl-CoA:acetoacetyl-CoA C-acetyltransferase (thioester-hydrolysing, carboxymethyl-forming) (EC 2.3.3.10, 4.1.3.5), encoded by 1624_._19_._peg_._544.
Subsystem: Synthesis and degradation of ketone bodies

- CMP + 2 H+ + Plasmenylethanolamine <-> CDPethanolamine + 1-Alkenyl-2-acylglycerol in the cytosol. rxn07261 (EC 2.7.8.1), encoded by 1624_._19_._peg_._1021.
- CDPethanolamine + 1-Alkyl-2-acylglycerol <-> CMP + 2 H+ + 1-Alkyl-2-acylglycerophosphoethanolamine in the cytosol. CDPethanolamine:1-alkyl-2-acylglycerol ethanolaminephosphotransferase (EC 2.7.8.1), encoded by 1624_._19_._peg_._1021.
Subsystem: Ether lipid metabolism

- ATP + Lipoate <-> PPi + Lipoyl-AMP in the cytosol. ATP:lipoate adenylyltransferase (EC 2.7.7.63), encoded by 1624_._19_._peg_._191.
Subsystem: Lipoic acid metabolism

- UDP-galactose + Undecaprenylphosphate <-> UMP + alpha-D-Galactosyl-diphosphoundecaprenol in the cytosol. UDP galactose:undecaprenyl-phosphate galactose phosphotransferase (EC 2.7.8.6), encoded by 1624_._19_._peg_._1597.
Subsystem: succinoglycan biosynthesis

- H2O + GTP -> Formate + H+ + 7,8-Dihydroneopterin 3'-triphosphate in the cytosol. GTP 7,8-8,9-dihydrolase (EC 3.5.4.16), encoded by 1624_._19_._peg_._925.
- 1-4-Dihydroxy-2-naphthoate + Farnesylfarnesylgeraniol -> CO2 + PPi + 2-Demethylmenaquinol 8 in the cytosol. 1,4-dihydroxy-2-naphthoate octaprenyltransferase (EC 2.5.1.74), no gene assigned.
Subsystem: superpathway of chorismate metabolism

- H2O + NAD + 1-Hydroxy-2-naphthaldehyde <-> NADH + 2 H+ + 1-Hydroxy-2-naphthoate in the cytosol. rxn03921 (EC 1.2.1.-), encoded by 1624_._19_._peg_._290.
- H2O + NAD + o-Formylbenzoic acid <-> NADH + 2 H+ + Phthalate in the cytosol. 2-formylbenzoate:NAD+ oxidoreductase (EC 1.2.1.78), encoded by 1624_._19_._peg_._290.
Subsystem: Polycyclic aromatic hydrocarbon degradation

- 2-Oxo-6-aminocaproate -> H2O + H+ + delta1-Piperideine-2-carboxylate in the cytosol. 6-Amino-2-oxohexanoate cyclation, no gene assigned.
- H2O + NADP + Lysopine <-> NADPH + Pyruvate + L-Lysine + H+ in the cytosol. N2-(D-1-carboxylethyl)-L-lysine:NADP+ oxidoreductase (L-lysine-forming) (EC 1.5.1.16), encoded by 1624_._19_._peg_._1224.
Subsystem: Lysine degradation

- NAD + trans-3-Chloro-2-propene-1-ol <-> NADH + H+ + 3-Chloroallyl aldehyde in the cytosol. trans-3-Chloro-2-propene-1-ol:NAD+ oxidoreductase (EC 1.1.1.1), encoded by 1624_._19_._peg_._1753 or 1624_._19_._peg_._1826 or 1624_._19_._peg_._1946.
- NAD + cis-3-Chloro-2-propene-1-ol <-> NADH + H+ + cis-3-Chloroallyl aldehyde in the cytosol. cis-3-Chloro-2-propene-1-ol:NAD+ oxidoreductase (EC 1.1.1.1), encoded by 1624_._19_._peg_._1753 or 1624_._19_._peg_._1826 or 1624_._19_._peg_._1946.
Subsystem: Chloroalkane and chloroalkene degradation

- S-Adenosyl-L-methionine + Apigenin <-> S-Adenosyl-homocysteine + H+ + Acacetin in the cytosol. S-Adenosyl-L-methionine:5,7,4'-trihydroxyflavone 4'-O-methyltransferase (EC 2.1.1.75), encoded by 1624_._19_._peg_._941 or 1624_._19_._peg_._942.
Subsystem: Flavone and flavonol biosynthesis

- ACTN <-> (S)-Acetoin in the cytosol. (R)-Acetoin racemase (EC 5.1.2.4), encoded by 1624_._19_._peg_._1918.
Subsystem: Butanoate metabolism

- Isopentenyldiphosphate + Farnesyldiphosphate -> PPi + H+ + trans,trans,cis-Geranylgeranyl diphosphate in the cytosol. Farnesyl diphosphate:Isopentenyl diphosphate farnesyl cistransferase (EC 2.5.1.-), encoded by 1624_._19_._peg_._582.
Subsystem: rubber biosynthesis

- H2O + NADP + Nitrite <-> NADPH + H+ + Nitrate in the cytosol. nitrite:NADP+ oxidoreductase (EC 1.7.1.2, 1.7.1.3), encoded by 1624_._19_._peg_._1112.
Subsystem: Nitrogen metabolism

- DMAPP + Leachianone G <-> PPi + H+ + Sophoraflavanone G in the cytosol. dimethylallyl-diphosphate:leachianone-G 2''-dimethylallyltransferase (EC 2.5.1.71), encoded by 1624_._19_._peg_._572.
Subsystem: sophoraflavanone G biosynthesis

- NAD + Galactitol 1-phosphate <-> NADH + L-Tagatose 6-phosphate in the cytosol. galactitol-1-phosphate:NAD+ oxidoreductase (EC 1.1.1.251), encoded by 1624_._19_._peg_._2001 or 1624_._19_._peg_._2002.
Subsystem: galactitol degradation

- Phosphoenolpyruvate + Glycerone <-> Pyruvate + Glycerone-phosphate in the cytosol. Phosphoenolpyruvate:glycerone phosphotransferase (EC 2.7.1.121), encoded by 1624_._19_._peg_._1682 or 1624_._19_._peg_._1682 or 1624_._19_._peg_._1683 or 1624_._19_._peg_._1684.
Subsystem: glycerol degradation V

- NAD + 6-Phospho-D-gluconate <-> NADH + CO2 + D-Ribulose5-phosphate in the cytosol. rxn11040 (EC 1.1.1.343, 1.1.1.44), encoded by 1624_._19_._peg_._668.
Subsystem: heterolactic fermentation

- ADP [cytosol] + Phosphate [cytosol] + 4 H+ [extracellular] <-> H2O [cytosol] + ATP [cytosol] + 3 H+ [cytosol]. F(1)-ATPase (EC 3.6.3.14, 7.1.2.2), encoded by 1624_._19_._peg_._615 and 1624_._19_._peg_._616 and 1624_._19_._peg_._617 and 1624_._19_._peg_._618 and 1624_._19_._peg_._619.
Subsystem: ATP biosynthesis

- L-Malate <-> H2O + Fumarate in the cytosol. (S)-malate hydro-lyase (fumarate-forming) (EC 4.2.1.2), encoded by 1624_._19_._peg_._1295.
Subsystem: Citrate cycle (TCA cycle)

- CTP + KDO -> PPi + H+ + CMP-KDO in the cytosol. CTP:3-deoxy-D-manno-octulosonate cytidylyltransferase (EC 2.7.7.38), encoded by 1624_._19_._peg_._583.
Subsystem: Lipopolysaccharide biosynthesis

- D-Lactate + Ubiquinone-8 -> Pyruvate + Ubiquinol-8 in the cytosol. D-lactate dehydrogenase (EC 1.1.-.-, 1.1.2.4, 1.1.5.-), encoded by 1624_._19_._peg_._1933 or 1624_._19_._peg_._287.
Subsystem: superpathway of methylglyoxal degradation

- NADH + H+ + Ubiquinone-8 -> NAD + Ubiquinol-8 in the cytosol. dihydronicotinamide adenine dinucleotide-coenzyme Q reductase (EC 1.6.5.2, 1.6.5.3, 1.6.5.9), encoded by 1624_._19_._peg_._167 or 1624_._19_._peg_._1993 or 1624_._19_._peg_._994.
Subsystem: aerobic respiration I (cytochrome c)

- H2O + 3-Ketolactose <-> beta-D-Glucose + 3-Keto-beta-D-galactose in the cytosol. 3-Ketolactose galactohydrolase (EC 3.2.1.23), encoded by 1624_._19_._peg_._363.
Subsystem: lactose degradation II

- NAD + (Hydroxymethylphenyl)succinyl-CoA <-> NADH + H+ + Benzoylsuccinyl-CoA in the cytosol. (3S)-3-Hydroxyacyl-CoA:NAD+ oxidoreductase (EC 1.1.1.35), encoded by 1624_._19_._peg_._169.
Subsystem: Toluene degradation

- Isopenicillin N <-> Penicillin N in the cytosol. rxn02896 (EC 5.1.1.17), encoded by 1624_._19_._peg_._1811.
Subsystem: Penicillin and cephalosporin biosynthesis

- Violaxanthin <-> Neoxanthin in the cytosol. violaxanthin-neoxanthin isomerase (epoxide-opening) (EC 5.3.99.9), encoded by 1624_._19_._peg_._1215 or 1624_._19_._peg_._1528 or 1624_._19_._peg_._1541 or 1624_._19_._peg_._1740.
- 9'-cis-Neoxanthin <-> 9-cis-Violaxanthin in the cytosol. violaxanthin-neoxanthin isomerase (epoxide-opening) (EC 5.3.99.9), encoded by 1624_._19_._peg_._1215 or 1624_._19_._peg_._1528 or 1624_._19_._peg_._1541 or 1624_._19_._peg_._1740.
Subsystem: Carotenoid biosynthesis

- (Z)-Phenylacetaldehyde oxime <-> H2O + Benzyl cyanide in the cytosol. (Z)-phenylacetaldehyde-oxime hydro-lyase (EC 4.99.1.7), encoded by 1624_._19_._peg_._344.
Subsystem: Cyanoamino acid metabolism

- H2O + ATP + Selenide <-> Phosphate + AMP + 2 H+ + Selenophosphate in the cytosol. ATP:selenide, water phosphotransferase (EC 2.7.9.3), encoded by 1624_._19_._peg_._1821.
Subsystem: Selenocompound metabolism

- NADH + H+ + Chloral hydrate <-> H2O + NAD + Trichloroethanol in the cytosol. Trichloroethanol:NAD+ oxidoreductase (EC 1.1.1.1), encoded by 1624_._19_._peg_._1753 or 1624_._19_._peg_._1826 or 1624_._19_._peg_._1946.
Subsystem: Metabolism of xenobiotics by cytochrome P450

- CMP-N-acetylneuraminate + GM3 <-> CMP + H+ + GD3 in the cytosol. CMP-N-acetylneuraminate:alpha-N-acetylneuraminyl-2,3-beta-D-galactoside alpha-2,8-N-acetylneuraminyltransferase (EC 2.4.99.8), encoded by 1624_._19_._peg_._554.
- H2O + GM1 <-> Galactose + GM2 in the cytosol. D-Galactosyl-N-acetyl-D-galactosaminyl-(N-acetylneuraminyl)-D- galactosyl-D-glucosylceramide galactohydrolase (EC 3.2.1.23), encoded by 1624_._19_._peg_._363.
Subsystem: Glycosphingolipid biosynthesis - ganglio series

- Homocysteine + S-Methyl-L-methionine <-> 2 L-Methionine + H+ in the cytosol. S-methylmethionine homocysteine transmethylase (EC 2.1.1.10), encoded by 1624_._19_._peg_._1729.
Subsystem: L-methionine salvage from L-homocysteine

- NADPH + H+ + N2-Acetyl-L-aminoadipyl-delta-phosphate -> NADP + Phosphate + N2-Acetyl-L-aminoadipate semialdehyde in the cytosol. rxn04658 (EC 1.2.1.-), encoded by 1624_._19_._peg_._290.
Subsystem: L-lysine biosynthesis V

- PRPP + 5-FU <-> PPi + 5-Fluorouridine monophosphate in the cytosol. 5-fluorouridine monophosphate:diphosphate phospho-alpha-D-ribosyl-transferase (EC 2.4.2.10), encoded by 1624_._19_._peg_._692.
- H2O + H+ + 5'-Deoxy-5-fluorocytidine <-> NH3 + Doxifluridine in the cytosol. 5'-deoxy-5-fluorocytidine aminohydrolase (EC 3.5.4.5), encoded by 1624_._19_._peg_._551.
Subsystem: Drug metabolism - other enzymes

- H2O + Acrylamide -> NH3 + Acrylate in the cytosol. AMID5 (EC 3.5.1.4), encoded by 1624_._19_._peg_._1980.
Subsystem: Styrene degradation

- CO2 + 2-Oxobutyrate <-> H+ + Methyloxaloacetate in the cytosol. methyloxaloacetate carboxy-lyase (2-oxobutanoate-forming) (EC 4.1.1.3), encoded by 1624_._19_._peg_._721.
Subsystem: C5-Branched dibasic acid metabolism

- O2 + 2 p-hydroxyphenylpyruvate <-> 2 CO2 + 2 4-Hydroxyphenylacetate in the cytosol. 4-Hydroxyphenylpyruvate:oxygen oxidoreductase (decarboxylating) (EC 1.2.3.13), encoded by 1624_._19_._peg_._1413 or 1624_._19_._peg_._17.
- NAD + 3,4-Dihydroxyphenylethyleneglycol <-> NADH + H+ + 3,4-Dihydroxymandelaldehyde in the cytosol. 3,4-Dihydroxyphenylethyleneglycol:NAD+ oxidoreductase (EC 1.1.1.1), encoded by 1624_._19_._peg_._1753 or 1624_._19_._peg_._1826 or 1624_._19_._peg_._1946.
Subsystem: Tyrosine metabolism

- ATP + Sedoheptulose7-phosphate <-> ADP + H+ + Sedoheptulose 1,7-bisphosphate in the cytosol. ATP:Sedoheptulose 7-phosphate 1-phosphotransferase (EC 2.7.1.11), encoded by 1624_._19_._peg_._864 or (1624_._19_._peg_._1694 or 1624_._19_._peg_._535).
Subsystem: sedoheptulose bisphosphate bypass

- dTDP-4-amino-4,6-dideoxy-D-glucose <-> NH3 + dTDP-3-oxo-4,6-dideoxy-D-glucose in the cytosol. dTDP-4-amino-4,6-dideoxy-D-glucose ammonia-lyase(dTDP-3-oxo-4,6-dideoxy-D-glucose-forming) (EC 4.3.1.-), encoded by 1624_._19_._peg_._1235.
Subsystem: Polyketide sugar unit biosynthesis

- NADP + D-glucose-6-phosphate <-> NADPH + H+ + 6-phospho-D-glucono-1-5-lactone in the cytosol. D-glucose-6-phosphate:NADP+ 1-oxidoreductase (EC 1.1.1.363, 1.1.1.49), encoded by 1624_._19_._peg_._461.
Subsystem: pentose phosphate pathway (oxidative branch) I

- 3 S-Adenosyl-L-methionine <-> 4 H+ + 3 5-Methylthioadenosine + Nicotianamine in the cytosol. S-adenosyl-L-methionine:S-adenosyl-L-methionine 3-amino-3-carboxypropyltransferase (EC 2.5.1.43), encoded by 1624_._19_._peg_._1747.
Subsystem: 2'-deoxymugineic acid phytosiderophore biosynthesis

- D-Arabinonate <-> H2O + 2-Dehydro-3-deoxy-D-xylonate in the cytosol. D-Arabinonate hydro-lyase (EC 4.2.1.5), encoded by 1624_._19_._peg_._1693.
Subsystem: superpathway of pentose and pentitol degradation

- NAD + CoA + 4MOP -> NADH + CO2 + Isovaleryl-CoA in the cytosol. 4-methyl-2-oxopentanoate:NAD+ oxidoreductase (CoA-mehtylpropanoylating) (EC 1.2.1.25), no gene assigned.
Subsystem: L-leucine degradation I

- NAD + CoA + 3MOP -> NADH + CO2 + 2-Methylbutyryl-CoA in the cytosol. (S)-3-methyl-2-oxopentanoate:NAD+ 2-oxidoreductase (CoA-methylbutanoylating) (EC 1.2.1.-, 1.2.1.25), no gene assigned.
Subsystem: L-isoleucine degradation I

- UDP-N-acetylglucosamine + Undecaprenylphosphate -> UMP + Undecaprenyl diphospho N-acetyl-glucosamine in the cytosol. UDP-N-acetyl-D-glucosamine:undecaprenyl-phosphate N-acetyl-D-glucosamine phosphotransferase (EC 2.7.8.33), no gene assigned.
Subsystem: enterobacterial common antigen biosynthesis

- NADP + 2 PPi + H+ + Supraene -> NADPH + 2 Farnesyldiphosphate in the cytosol. Squalene synthase (EC 2.5.1.21), no gene assigned.
Subsystem: superpathway of ergosterol biosynthesis I